# Cardiolipin Biosynthesis CL(20:5(5Z,8Z,11Z,14Z,17Z)/18:4(6Z,9Z,12Z,15Z)/20:4(5Z,8Z,11Z,14Z)/20:5(5Z,8Z,11Z,14Z,17Z)) (SMP0708112)

Organism: Rattus norvegicus
Category: Metabolite Pathway / Metabolic

## Description
Cardiolipin (CL) is an important component of the inner mitochondrial membrane where it constitutes about 20% of the total lipid composition. It is essential for the optimal function of numerous enzymes that are involved in mitochondrial energy metabolism (Wikipedia). Cardiolipin biosynthesis occurs mainly in the mitochondria, but there also exists an alternative synthesis route for CDP-diacylglycerol that takes place in the endoplasmic reticulum. This second route may supplement this pathway. All membrane-localized enzymes are coloured dark green in the image. First, dihydroxyacetone phosphate (or glycerone phosphate) from glycolysis is used by the cytosolic enzyme glycerol-3-phosphate dehydrogenase [NAD(+)] to synthesize sn-glycerol 3-phosphate. Second, the mitochondrial outer membrane enzyme glycerol-3-phosphate acyltransferase esterifies an acyl-group to the sn-1 position of sn-glycerol 3-phosphate to form 1-acyl-sn-glycerol 3-phosphate (lysophosphatidic acid or LPA). Third, the enzyme 1-acyl-sn-glycerol-3-phosphate acyltransferase converts LPA into phosphatidic acid (PA or 1,2-diacyl-sn-glycerol 3-phosphate) by esterifying an acyl-group to the sn-2 position of the glycerol backbone. PA is then transferred to the inner mitochondrial membrane to continue cardiolipin synthesis. Fourth, magnesium-dependent phosphatidate cytidylyltransferase catalyzes the conversion of PA into CDP-diacylglycerol. Fifth, CDP-diacylglycerol--glycerol-3-phosphate 3-phosphatidyltransferase synthesizes phosphatidylglycerophosphate (PGP). Sixth, phosphatidylglycerophosphatase and protein-tyrosine phosphatase dephosphorylates PGP to form phosphatidylglycerol (PG). Last, cardiolipin synthase catalyzes the synthesis of cardiolipin by transferring a phosphatidyl group from a second CDP-diacylglycerol to PG. It requires a divalent metal cation cofactor.

## References
PMID 15057822, PMID 22673903, PMID 15489334, PMID 15632090